One subsystem of ccme_p (ZOROLOLO/Chroococcidiopsis_GEM), a genome-scale metabolic model of an organism or community that the file does not name: 5 reactions and 2 genes.

1. glutamine racemase, EC 5.1.1.10, 5.1.1.12
   L-Glutamine <=> D-Glutamine  (cytosol)
   Genes: NZ_CP083761_1_1709 or NZ_CP083761_1_2243

2. serine racemase, EC 5.1.1.10, 5.1.1.12
   L-Serine <=> D-Serine  (cytosol)
   Genes: NZ_CP083761_1_1709 or NZ_CP083761_1_2243

3. ornithine racemase, EC 5.1.1.10, 5.1.1.12
   Ornithine <=> D-Ornithine  (cytosol)
   Genes: NZ_CP083761_1_1709 or NZ_CP083761_1_2243

4. 2-Amino-3-mercaptopropionic acid racemase, EC 5.1.1.10, 5.1.1.12
   L-Cysteine <=> D-Cysteine  (cytosol)
   Genes: NZ_CP083761_1_1709 or NZ_CP083761_1_2243

5. amino-acid racemase, EC 5.1.1.10, 5.1.1.12
   L-Amino acid <=> D-Amino acid  (cytosol)
   Genes: NZ_CP083761_1_1709 or NZ_CP083761_1_2243

Genes: NZ_CP083761_1_1709, NZ_CP083761_1_2243

Subsystem: PWY-8140